One subsystem of Lactobacillus taiwanensis strain 103a (Tjmoutinho/Lactobacillus), a genome-scale metabolic model of Lactobacillus taiwanensis: 7 reactions and 4 genes.
The model file names no subsystems; reactions are grouped by the subsystem or pathway that their identifiers have in BiGG, VMH, KEGG or MetaCyc, so a group may be only a fragment of its pathway.

1. UDP-N-acetylmuramoyl-L-alanyl-D-glutamate:L-lysine gamma-ligase (ADP-forming), EC 6.3.2.7
   ATP + L-Lysine + UDP-N-acetylmuramoyl-L-alanyl-D-glutamate <-> ADP + Phosphate + H+ + UDP-N-acetylmuramoyl-L-alanyl-D-glutamyl-L-lysine  (cytosol)
   Genes: 508451_._26_._peg_._1258

2. Undecaprenyl-diphosphate phosphohydrolase, EC 3.6.1.27
   H2O + Bactoprenyl diphosphate -> Phosphate + 2 H+ + Undecaprenylphosphate  (cytosol)

3. UDPMurAc(oyl-L-Ala-D-gamma-Glu-L-Lys-D-Ala-D-Ala):undecaprenyl-phosphate phospho-N-acetylmuramoyl-pentapeptide-transferase, EC 2.7.8.13
   Undecaprenylphosphate + UDPMurAc(oyl-L-Ala-D-gamma-Glu-L-Lys-D-Ala-D-Ala) <-> UMP + MurAc(oyl-L-Ala-D-gamma-Glu-L-Lys-D-Ala-D-Ala)-diphospho- undecaprenol  (cytosol)
   Genes: 508451_._26_._peg_._1752

4. UDP-N-acetylmuramoyl-L-alanyl-gamma-D-glutamyl-meso-2,6-diaminopimeloyl-D-alanyl-D-alanine:undecaprenyl-phosphate phospho-N-acetylmuramoyl-pentapeptide-transferase, EC 2.7.8.13
   Undecaprenylphosphate + UDP-N-acetylmuramoyl-L-alanyl-D-glutamyl-6-carboxy-L-lysyl-D-alanyl- D-alanine <-> UMP + Undecaprenyl-diphospho-N-acetylmuramoyl-L-alanyl-D-glutamyl-meso-2-6-diaminopimeloyl-D-alanyl-D-alanine  (cytosol)
   Genes: 508451_._26_._peg_._1752

5. UDP-N-acetyl-D-glucosamine:undecaprenyl-diphospho-N-acetylmuramoyl-L-alanyl-gamma-D-glutamyl-meso-2,6-diaminopimeloyl-D-alanyl-D-alanine 4-beta-N-acetylglucosaminlytransferase, EC 2.4.1.227
   UDP-N-acetylglucosamine + Undecaprenyl-diphospho-N-acetylmuramoyl-L-alanyl-D-glutamyl-meso-2-6-diaminopimeloyl-D-alanyl-D-alanine <-> UDP + Undecaprenyl-diphospho-N-acetylmuramoyl--N-acetylglucosamine-L-ala-D-glu-meso-2-6-diaminopimeloyl-D-ala-D-ala  (cytosol)
   Genes: 508451_._26_._peg_._1754

6. UDP-N-acetyl-D-glucosamine:N-acetyl-alpha-D-muramyl(oyl-L-Ala-gamma-D-Glu-L-Lys-D-Ala-D-Ala)-diphosphoundecaprenol 4-beta-N-acetylglucosaminlytransferase, EC 2.4.1.227
   UDP-N-acetylglucosamine + MurAc(oyl-L-Ala-D-gamma-Glu-L-Lys-D-Ala-D-Ala)-diphospho- undecaprenol <-> UDP + Undecaprenyl-diphospho-N-acetylmuramoyl-(N-acetylglucosamine)-L-alanyl-gamma-D-glutamyl-L-lysyl-D-alanyl-D-alanine  (cytosol)
   Genes: 508451_._26_._peg_._1754

7. Undecaprenyl-diphospho-N-acetylmuramoyl-(N-acetylglucosamine)-L-alanyl-gamma-D-glutamyl-L-lysyl-D-alanyl-D-alanine:ammonia ligase (ADP-forming), EC 6.3.5.-
   ATP + NH3 + Undecaprenyl-diphospho-N-acetylmuramoyl-(N-acetylglucosamine)-L-alanyl-gamma-D-glutamyl-L-lysyl-D-alanyl-D-alanine -> ADP + Phosphate + H+ + Undecaprenyl-diphospho-N-acetylmuramoyl-(N-acetylglucosamine)-L-alanyl-D-isoglutaminyl-L-lysyl-D-alanyl-D-alanine  (cytosol)
   Genes: 508451_._26_._peg_._1252

Subsystem: Peptidoglycan biosynthesis